One subsystem of GCA_051201525.1 (dienerlab/2026_strain_course), a genome-scale metabolic model of an organism or community that the file does not name: 7 reactions and 5 genes.

reaction | equation | compartment | EC | gene rule | PMID
ATP:L-aspartate 4-phosphotransferase | ATP + L-Aspartate ⇌ ADP + 4-Phospho-L-aspartate | cytosol | 2.7.2.4 | CP170812_1_1873 | -
L-Aspartate-4-semialdehyde:NADP+ oxidoreductase (phosphorylating) | Phosphate + NADP + L-Aspartate4-semialdehyde ⇌ H+ + NADPH + 4-Phospho-L-aspartate | cytosol | 1.2.1.11 | CP170812_1_1701 | -
L-Homoserine:NAD+ oxidoreductase | H+ + NADH + L-Aspartate4-semialdehyde → NAD + L-Homoserine | cytosol | 1.1.1.3 | CP170812_1_1875 | -
ATP:L-homoserine O-phosphotransferase | ATP + L-Homoserine → H+ + ADP + O-Phospho-L-homoserine | cytosol | 2.7.1.39 | CP170812_1_1874 | -
O-phospho-L-homoserine phosphate-lyase (adding water;L-threonine-forming) | H2O + O-Phospho-L-homoserine ⇌ Phosphate + L-Threonine | cytosol | 4.2.3.1 | CP170812_1_1750 | -
L-Homoserine:NADP+ oxidoreductase | H+ + NADPH + L-Aspartate4-semialdehyde → NADP + L-Homoserine | cytosol | 1.1.1.3 | CP170812_1_1875 | -
O-Phospho-4-hydroxy-L-threonine phospho-lyase (adding water) | H2O + 4-(Phosphonooxy)-threonine ⇌ Phosphate + 4-Hydroxy-L-threonine | cytosol | 4.2.3.1 | CP170812_1_1750 | -

Genes: CP170812_1_1873, CP170812_1_1750, CP170812_1_1874, CP170812_1_1875, CP170812_1_1701

Subsystem: THRBIOSYN-GS